Tryptophan metabolism in Eisenbergiella nov ERR2221109
Subsystem of AGORA2 Eisenbergiella nov ERR2221109, a genome-scale metabolic model of Eisenbergiella nov ERR2221109, version 2.01. It holds 9 reactions and 10 genes.

- 2 Acetyl-CoA <-> Acetoacetyl-CoA + CoA in the cytosol. Acetyl Coenzyme A C-Acetyltransferase (EC 2.3.1.9), encoded by (ERR2221109.contigs.RAST.CDS.3579 or ERR2221109.contigs.RAST.CDS.2980) or (ERR2221109.contigs.RAST.CDS.3579 or ERR2221109.contigs.RAST.CDS.2980).
- chorismate + L-glutamine -> anthranilate + L-glutamate + H+ + Pyruvate in the cytosol. anthranilate synthase (EC 4.1.3.27), encoded by ERR2221109.contigs.RAST.CDS.1207 and (ERR2221109.contigs.RAST.CDS.6350 or ERR2221109.contigs.RAST.CDS.1206).
- anthranilate + 5-Phospho-alpha-D-ribose 1-diphosphate -> Diphosphate + N-(5-Phospho-D-ribosyl)anthranilate in the cytosol. anthranilate phosphoribosyltransferase (EC 2.4.2.18), encoded by ERR2221109.contigs.RAST.CDS.1208.
- N-(5-Phospho-D-ribosyl)anthranilate <-> 1-(2-Carboxyphenylamino)-1-deoxy-D-ribulose 5-phosphate in the cytosol. phosphoribosylanthranilate isomerase (EC 5.3.1.24), encoded by ERR2221109.contigs.RAST.CDS.1210.
- 1-(2-Carboxyphenylamino)-1-deoxy-D-ribulose 5-phosphate + H+ -> C-(3-Indolyl)-glycerol 3-phosphate + CO2 + H2O in the cytosol. indole-3-glycerol-phosphate synthase (EC 4.1.1.48), encoded by ERR2221109.contigs.RAST.CDS.1209.
- C-(3-Indolyl)-glycerol 3-phosphate + L-serine -> Glyceraldehyde 3-phosphate + H2O + L-tryptophan in the cytosol. tryptophan synthase (indoleglycerol phosphate) (EC 4.2.1.20), encoded by ERR2221109.contigs.RAST.CDS.1212 and ERR2221109.contigs.RAST.CDS.1211.
- C-(3-Indolyl)-glycerol 3-phosphate <-> Glyceraldehyde 3-phosphate + Indole in the cytosol. (1S,2R)-1-C-(indol-3-yl)glycerol 3-phosphate (EC 4.2.1.20), encoded by ERR2221109.contigs.RAST.CDS.1211 and ERR2221109.contigs.RAST.CDS.1212.
- Indole + L-serine -> H2O + L-tryptophan in the cytosol. tryptophan synthase (indole) (EC 4.2.1.122, 4.2.1.20), encoded by ERR2221109.contigs.RAST.CDS.1212 and ERR2221109.contigs.RAST.CDS.1211.
- chorismate + Ammonium -> anthranilate + H2O + H+ + Pyruvate in the cytosol. anthranilate synthase 2 (EC 4.1.3.27), encoded by ERR2221109.contigs.RAST.CDS.1207 and (ERR2221109.contigs.RAST.CDS.1206 or ERR2221109.contigs.RAST.CDS.6350).